374930.9 (emmamglass/PATHGENN): Drug metabolism - cytochrome P450
Organism: Haemophilus influenzae PittEE
4 reactions and 3 genes.
The model file names no subsystems; reactions are grouped by the subsystem or pathway that their identifiers have in BiGG, VMH, KEGG or MetaCyc, so a group may be only a fragment of its pathway.
Gene identifiers with a prefix, such as hip:CGSHiEE_02720, appear to be sequence matches in KEGG and can belong to other species.

1. 4-Glutathionyl Cyclophosphamide Hydrolase (rxn11808_c), EC 2.5.1.18
   Aldophosphamide + GSH ⇌ 4-Glutathionyl cyclophosphamide + H2O  (cytosol)
   Genes: hip:CGSHiEE_02720 or cmp:Cha6605_2176

2. 2-phenyl-1,3-propanediol monocarbamate:NAD+ oxidoreductase (rxn11834_c), EC 1.1.1.1
   2-Phenyl-1,3-propanediol monocarbamate + NAD ⇌ 3-Carbamoyl-2-phenylpropionaldehyde + NADH + H+  (cytosol)
   Genes: hip:CGSHiEE_02335

3. 4-hydroxy-5-phenyltetrahydro-1,3-oxazin-2-one:NAD+ oxidoreductase (rxn11838_c), EC 1.1.1.1
   4-Hydroxy-5-phenyltetrahydro-1,3-oxazin-2-one + NAD → 5-Phenyl-1,3-oxazinane-2,4-dione + NADH + H+  (cytosol)
   Genes: hip:CGSHiEE_02335

4. alcophosphamide:NAD+ oxidoreductase (rxn11809_c), EC 1.1.1.1
   NADH + H+ + Aldophosphamide ⇌ Alcophosphamide + NAD  (cytosol)
   Genes: hip:CGSHiEE_02335